AGORA2 Streptococcus mutans M21: Squalene and cholesterol synthesis
Organism: Streptococcus mutans M21
7 reactions and 14 genes.

1. (2E,6E)-farnesyl-diphosphate diphosphate-lyase(alpha-farnesene-forming) (FDPDPL)
   Farnesyl diphosphate <=> alpha-Farnesene + Diphosphate  (cytosol)
   Genes: SMU62_RS05570 or WP_002264796.1

2. Hydroxymethylglutaryl CoA reductase (ir) (HMGCOARxi), EC 1.1.1.88
   2 H+ + Hydroxymethylglutaryl-CoA + 2 NADH => CoA + (R)-mevalonate + 2 NAD+  (cytosol)
   Genes: SMU62_RS04765

3. Mevalonate Kinase (ATP) Cytosol (MEVK1c)
   ATP + (R)-mevalonate => (R)-5-phosphonatomevalonate(3-) + ADP + H+  (cytosol)
   Genes: (SMU62_RS02815 or WP_002265109.1) or (WP_002267139.1 or SMU62_RS02675)

4. Phosphomevalonate Kinase, Cytosol (PMEVKc)
   (R)-5-phosphonatomevalonate(3-) + ATP => (R)-5-Diphosphomevalonate + ADP  (cytosol)
   Genes: SMU62_RS04745 or WP_002283705.1

5. Diphosphomevalonate Decarboxylase, Cytosol (DPMVDc)
   (R)-5-Diphosphomevalonate + ATP => ADP + CO2 + Isopentenyl diphosphate + phosphate  (cytosol)
   Genes: SMU62_RS04740 or WP_019321222.1

6. Isopentenyl-Diphosphate D-Isomerase (IPDDI), EC 5.3.3.2
   Isopentenyl diphosphate <=> Dimethylallyl diphosphate  (cytosol)
   Genes: SMU62_RS04750

7. Hydroxymethylglutaryl CoA synthase (HMGCOAS), EC 2.3.3.10
   CoA + H+ + Hydroxymethylglutaryl-CoA <=> Acetoacetyl-CoA + Acetyl-CoA + H2O  (cytosol)
   Genes: SMU62_RS04770 or WP_002283701.1